Cardiolipin Biosynthesis CL(18:0/20:2(11Z,14Z)/18:2(9Z,12Z)/20:3(11Z,14Z,17Z)) (SMP0213059)

Organism: Homo sapiens
Category: Metabolite Pathway / Metabolic

Description
Cardiolipin (CL) is an important component of the inner mitochondrial membrane where it constitutes about 20% of the total lipid composition. It is essential for the optimal function of numerous enzymes that are involved in mitochondrial energy metabolism (Wikipedia). Cardiolipin biosynthesis occurs mainly in the mitochondria, but there also exists an alternative synthesis route for CDP-diacylglycerol that takes place in the endoplasmic reticulum. This second route may supplement this pathway. All membrane-localized enzymes are coloured dark green in the image. First, dihydroxyacetone phosphate (or glycerone phosphate) from glycolysis is used by the cytosolic enzyme glycerol-3-phosphate dehydrogenase [NAD(+)] to synthesize sn-glycerol 3-phosphate. Second, the mitochondrial outer membrane enzyme glycerol-3-phosphate acyltransferase esterifies an acyl-group to the sn-1 position of sn-glycerol 3-phosphate to form 1-acyl-sn-glycerol 3-phosphate (lysophosphatidic acid or LPA). Third, the enzyme 1-acyl-sn-glycerol-3-phosphate acyltransferase converts LPA into phosphatidic acid (PA or 1,2-diacyl-sn-glycerol 3-phosphate) by esterifying an acyl-group to the sn-2 position of the glycerol backbone. PA is then transferred to the inner mitochondrial membrane to continue cardiolipin synthesis. Fourth, magnesium-dependent phosphatidate cytidylyltransferase catalyzes the conversion of PA into CDP-diacylglycerol. Fifth, CDP-diacylglycerol--glycerol-3-phosphate 3-phosphatidyltransferase synthesizes phosphatidylglycerophosphate (PGP). Sixth, phosphatidylglycerophosphatase and protein-tyrosine phosphatase dephosphorylates PGP to form phosphatidylglycerol (PG). Last, cardiolipin synthase catalyzes the synthesis of cardiolipin by transferring a phosphatidyl group from a second CDP-diacylglycerol to PG. It requires a divalent metal cation cofactor.

Reactions among these elements
1. Dihydroxyacetone phosphate + NADH => Glycerol 3-phosphate + NAD; catalysed by Glycerol-3-phosphate dehydrogenase [NAD(+)], cytoplasmic (GPD1)
2. LysoPA(18:0/0:0) + Eicosadienoyl-CoA => Coenzyme A + PA(18:0/20:2(11Z,14Z)); catalysed by 1-Acyl-sn-glycerol-3-phosphate acyltransferase epsilon

Proteins
Glycerol-3-phosphate dehydrogenase [NAD(+)], cytoplasmic (GPD1, P21695); 1-Acyl-sn-glycerol-3-phosphate acyltransferase epsilon (AGPAT5, Q9NUQ2); Phosphatidate cytidylyltransferase 2 (CDS2, O95674); CDP-diacylglycerol--glycerol-3-phosphate 3-phosphatidyltransferase, mitochondrial (PGS1, Q32NB8); Phosphatidylglycerophosphatase and protein-tyrosine phosphatase 1 (PTPMT1, Q8WUK0); Cardiolipin synthase (CRLS1, Q9UJA2); Glycerol-3-phosphate acyltransferase

Genes in the diagram
GPAM

Metabolites
Coenzyme A; Cytidine monophosphate; Cytidine triphosphate; Dihydroxyacetone phosphate; Eicosadienoyl-CoA; Glycerol 3-phosphate; Heptadecanoyl-CoA; Hydrogen Ion; LysoPA(18:0/0:0); NAD; NADH; PA(18:0/20:2(11Z,14Z)); PG(16:0/16:0); Phosphate; Pyrophosphate; Water

References
PMID 16678169, PMID 21173190, PMID 22409430, PMID 18238778, PMID 16460752, PMID 24549054, PMID 7772607, PMID 14702039, PMID 17974005